Path2Models BMID000000141530: Naphthalene degradation
Organism: Arthrobacter chlorophenolicus (strain A6 / ATCC 700700 / DSM 12829 / JCM 12360)
6 reactions and 4 genes.
The model assigns no subsystems; reactions are grouped by the KEGG pathway of their KEGG reaction, so a group may be only a fragment of its pathway. Arrows are two-way because the pipeline did not curate directions.

1. salicylate,NADH:oxygen oxidoreductase (1-hydroxylating, decarboxylating), EC 1.14.13.1
   2 H(+) + NADH(2-) + salicylate + dioxygen <=> CO(2) + catechol + H2O + NAD(+)  (intracellular)
   Genes: Achl_0762 or Achl_0771

2. salicylate,NADH:oxygen oxidoreductase (1-hydroxylating,decarboxylating), EC 1.14.13.1
   H(+) + H(+) + NADH(2-) + dioxygen + 3-methylsalicylate <=> 3-methylcatechol + CO(2) + H2O + NAD(+)  (intracellular)
   Genes: Achl_0762 or Achl_0771

3. salicylate,NADH:oxygen oxidoreductase (1-hydroxylating,decarboxylating), EC 1.14.13.1
   H(+) + H(+) + NADH(2-) + dioxygen + 4-Hydroxymethylsalicylate <=> 4-Hydroxymethylcatechol + CO(2) + H2O + NAD(+)  (intracellular)
   Genes: Achl_0762 or Achl_0771

4. salicylate,NADH:oxygen oxidoreductase (1-hydroxylating,decarboxylating), EC 1.14.13.1
   2 H(+) + NADH(2-) + dioxygen + 4-methylsalicylate <=> CO(2) + H2O + NAD(+) + 4-methylcatechol  (intracellular)
   Genes: Achl_0762 or Achl_0771

5. 1-hydroxymethylnaphthalene:NAD+ oxidoreductase, EC 1.1.1.1
   H(+) + NADH(2-) + 1-naphthaldehyde <=> (1-naphthyl)methanol + NAD(+)  (intracellular)
   Genes: Achl_1768 or Achl_2787

6. (2-naphthyl)methanol:NAD+ oxidoreductase, EC 1.1.1.1, 1.1.1.90
   H(+) + NADH(2-) + 2-naphthaldehyde <=> (2-naphthyl)methanol + NAD(+)  (intracellular)
   Genes: Achl_1768 or Achl_2787

Genes: Achl_0762, Achl_0771, Achl_1768, Achl_2787